Model Exported from COBRA Toolbox (duartetorreserick/Genome-scale_metabolic_reconstruction): genome-scale metabolic model of an organism or community that the file does not name
File pvulModelBiomassnCT.xml in the GitHub repository duartetorreserick/Genome-scale_metabolic_reconstruction.

The model has 1051 reactions, 688 metabolites and 2144 genes. Metabolites by compartment: cytosol 642, extracellular space 46.
The model file names no subsystems; reactions are grouped by the subsystem or pathway that their identifiers have in BiGG, VMH, KEGG or MetaCyc, so a group may be only a fragment of its pathway.

Subsystems (reactions, genes):
- Reactions with no subsystem: 311, 411
- Exchange and demand reactions: 46, 0
- Transport: 46, 0
- superpathway of fatty acid biosynthesis II (plant): 33, 34
- superpathway of chorismate metabolism: 22, 48
- superpathway of purine nucleotides de novo biosynthesis II: 17, 27
- Inositol phosphate metabolism: 14, 54
- superpathway of branched chain amino acid biosynthesis: 13, 16
- superpathway of phospholipid biosynthesis II (plants): 12, 8
- L-histidine biosynthesis: 10, 10
- homolactic fermentation: 8, 44
- L-arginine biosynthesis I (via L-ornithine): 8, 15
- Glycolysis / Gluconeogenesis: 8, 27
- palmitate biosynthesis I (animals and fungi): 7, 1
- Calvin-Benson-Bassham cycle: 7, 21
- mixed acid fermentation: 7, 25
- pyrimidine deoxyribonucleotides de novo biosynthesis III: 6, 22
- protein ubiquitination: 6, 644
- photorespiration: 6, 11
- chlorophyll cycle: 6, 5
- colanic acid building blocks biosynthesis: 6, 11
- Glycine, serine and threonine metabolism: 6, 7
- flavin biosynthesis II (archaea): 5, 8
- Pyrimidine metabolism: 5, 13
- L-lysine biosynthesis I: 5, 8
- Ascorbate and aldarate metabolism: 5, 44
- Fatty acid biosynthesis: 5, 10
- Purine metabolism: 5, 65
- suberin monomers biosynthesis: 4, 25
- superpathway of histidine, purine, and pyrimidine biosynthesis: 4, 13
- L-ascorbate biosynthesis I (L-galactose pathway): 4, 13
- Glycerophospholipid metabolism: 4, 20
- superpathway of carotenoid biosynthesis in plants: 4, 6
- Valine, leucine and isoleucine biosynthesis: 4, 9
- N10-formyl-tetrahydrofolate biosynthesis: 4, 13
- 1D-myo-inositol hexakisphosphate biosynthesis III (Spirodela polyrrhiza): 4, 1
- pyridoxal 5'-phosphate salvage I: 4, 3
- NADH repair: 4, 2
- NADPH repair (prokaryotes): 4, 2
- Lysine degradation: 3, 1
- L-methionine biosynthesis I: 3, 2
- pyruvate fermentation to butanoate: 3, 6
- sulfide oxidation III (persulfide dioxygenase): 3, 1
- pyridoxal 5'-phosphate salvage II (plants): 3, 2
- linoleate biosynthesis I (plants): 3, 4
- L-arginine degradation V (arginine deiminase pathway): 3, 3
- Phenylalanine, tyrosine and tryptophan biosynthesis: 3, 4
- L-alanine degradation II (to D-lactate): 3, 6
- superpathway of glycol metabolism and degradation: 3, 5
- choline biosynthesis II: 3, 0
- superpathway of pentose and pentitol degradation: 3, 6
- Galactose metabolism: 3, 9
- thiamine salvage II: 3, 4
- ascorbate glutathione cycle: 3, 7
- glycine biosynthesis II: 3, 10
- Glyoxylate and dicarboxylate metabolism: 3, 15
- L-arginine degradation IV (arginine decarboxylase/agmatine deiminase pathway): 3, 6
- 3-phosphoinositide degradation: 3, 18
- Sulfur metabolism: 3, 8
- superpathway of acetyl-CoA biosynthesis: 3, 14
- formaldehyde assimilation I (serine pathway): 3, 1
- Fructose and mannose metabolism: 3, 7
- superpathway of purines degradation in plants: 3, 14
- Pentose phosphate pathway: 3, 6
- gluconeogenesis I: 3, 9
- NAD/NADH phosphorylation and dephosphorylation: 3, 0
- GDP-L-galactose biosynthesis: 2, 2
- superpathway of indole-3-acetate conjugate biosynthesis: 2, 5
- Phenylpropanoid biosynthesis: 2, 18
- reductive TCA cycle I: 2, 7
- stearate biosynthesis I (animals and fungi): 2, 10
- Arginine and proline metabolism: 2, 1
- 2-oxoglutarate decarboxylation to succinyl-CoA: 2, 4
- phosphatidate metabolism, as a signaling molecule: 2, 4
- benzoate biosynthesis I (CoA-dependent, beta-oxidative): 2, 52
- indole-3-acetate activation I: 2, 2
- D-galactose detoxification: 2, 5
- sucrose biosynthesis II: 2, 5
- Citrate cycle (TCA cycle): 2, 3
- Starch and sucrose metabolism: 2, 5
- D-myo-inositol-5-phosphate metabolism: 2, 1
- dissimilatory sulfate reduction I (to hydrogen sufide)): 2, 3
- cyanate degradation: 2, 1
- pentose phosphate pathway (oxidative branch) I: 2, 9
- esculetin modification: 2, 10
- NAD phosphorylation and dephosphorylation: 2, 4
- L-arginine degradation VI (arginase 2 pathway): 2, 1
- aurachin A, B, C and D biosynthesis: 2, 3
- oleate biosynthesis I (plants): 2, 19
- formaldehyde oxidation II (glutathione-dependent): 2, 1
- pyruvate fermentation to butanol I: 2, 30
- abscisic acid degradation by glucosylation: 2, 5
- superpathway of 4-aminobutanoate degradation: 2, 4
- L-cysteine biosynthesis I: 2, 15
- pyrimidine deoxyribonucleotides biosynthesis from CTP: 2, 10
- L-ornithine biosynthesis II: 2, 4
- glutathione biosynthesis: 2, 5
- L-isoleucine degradation I: 2, 0
- superpathway of cytosolic glycolysis (plants), pyruvate dehydrogenase and TCA cycle: 2, 4
- L-tyrosine biosynthesis II: 2, 2
- stachyose degradation: 2, 3
- geranyl acetate biosynthesis: 2, 3
- superpathway of fatty acid biosynthesis initiation (E. coli): 2, 1
- guadinomine B biosynthesis: 2, 2
- superpathway of D-myo-inositol (1,4,5)-trisphosphate metabolism: 2, 3
- purine nucleotides degradation II (aerobic): 2, 15
- toxoflavin biosynthesis: 2, 2
- Alanine, aspartate and glutamate metabolism: 2, 7
- UTP and CTP dephosphorylation I: 2, 12
- C4 photosynthetic carbon assimilation cycle, NADP-ME type: 2, 8
- biochanin A conjugates interconversion: 2, 3
- biotin biosynthesis I: 2, 5
- matairesinol biosynthesis: 2, 1
- superpathway of pyrimidine ribonucleosides salvage: 2, 6
- L-threonine biosynthesis: 2, 4
- UTP and CTP dephosphorylation II: 2, 9
- nitrate reduction II (assimilatory): 2, 3
- thioredoxin pathway: 2, 30
- L-cysteine biosynthesis IX (Trichomonas vaginalis): 2, 4
- sucrose degradation II (sucrose synthase): 2, 7
- L-lysine degradation V: 2, 2
- myo-inositol biosynthesis: 2, 2
- Pyruvate metabolism: 2, 4
- octanoyl-[acyl-carrier protein] biosynthesis (mitochondria, yeast): 2, 0
- mandelate degradation I: 2, 16
- phospholipases: 1, 7
- superpathway of tetrahydrofolate biosynthesis and salvage: 1, 2
- acetoacetate degradation (to acetyl CoA): 1, 3
- (aminomethyl)phosphonate degradation: 1, 20
- sorbitol biosynthesis II: 1, 1
- Tryptophan metabolism: 1, 0
- superpathway of glycosphingolipids biosynthesis: 1, 2
- nucleoside and nucleotide degradation (archaea): 1, 0
- thiamine salvage IV (yeast): 1, 2
- D-galactose degradation I (Leloir pathway): 1, 0
- Methane metabolism: 1, 11
- 3-phosphoinositide biosynthesis: 1, 6
- Vitamin B6 metabolism: 1, 8
- GABA shunt: 1, 7
- UDP-N-acetyl-beta-L-fucosamine biosynthesis: 1, 1
- ethylene biosynthesis I (plants): 1, 10
- nicotine degradation I (pyridine pathway): 1, 1
- curcuminoid biosynthesis: 1, 1
- superpathway of fucose and rhamnose degradation: 1, 16
- Amino sugar and nucleotide sugar metabolism: 1, 5
- 3-hydroxypropanoate cycle: 1, 2
- L-cysteine biosynthesis III (from L-homocysteine): 1, 3
- pyrimidine ribonucleosides salvage I: 1, 9
- adenine and adenosine salvage VI: 1, 3
- glycine biosynthesis III: 1, 5
- jadomycin biosynthesis: 1, 12
- pyrimidine deoxyribonucleotide phosphorylation: 1, 1
- 4-amino-2-methyl-5-diphosphomethylpyrimidine biosynthesis: 1, 1
- jasmonoyl-amino acid conjugates biosynthesis I: 1, 5
- trehalose biosynthesis I: 1, 12
- D-arabinose degradation I: 1, 16
- formaldehyde oxidation IV (thiol-independent): 1, 16
- xylitol degradation: 1, 2
- thiazole biosynthesis II (aerobic bacteria): 1, 1
- superpathway of phospholipid biosynthesis I (bacteria): 1, 2
- 5-hexynoate biosynthesis: 1, 2
- L-glutamate biosynthesis IV: 1, 2
- Fatty Acid Degradation: 1, 3
- TCA cycle IV (2-oxoglutarate decarboxylase): 1, 2
- L-methionine salvage from L-homocysteine: 1, 3
- folate transformations II: 1, 0
- purine deoxyribonucleosides salvage: 1, 0
- indole-3-acetate biosynthesis II: 1, 1
- gamma-glutamyl cycle: 1, 0
- L-phenylalanine biosynthesis III (cytosolic, plants): 1, 1
- linoleate biosynthesis II (animals): 1, 2
- jasmonic acid biosynthesis: 1, 0
- chitin biosynthesis: 1, 1
- reductive acetyl coenzyme A pathway I (homoacetogenic bacteria): 1, 1
- pyrimidine deoxyribonucleotides dephosphorylation: 1, 10
- L-glutamate degradation IV: 1, 1
- NADH repair (prokaryotes): 1, 1
- purine nucleobases degradation I (anaerobic): 1, 2
- thiamine diphosphate biosynthesis III (Staphylococcus): 1, 0
- ajugose biosynthesis II (galactinol-independent): 1, 1
- detoxification of reactive carbonyls in chloroplasts: 1, 16
- reactive oxygen species degradation: 1, 4
- coniferin metabolism: 1, 0
- 4-hydroxyindole-3-carbonyl nitrile biosynthesis: 1, 1
- superpathway of acetate utilization and formation: 1, 6
- S-methyl-L-methionine cycle: 1, 2
- Biotin metabolism: 1, 5
- Lysine biosynthesis: 1, 0
- lipoate salvage I: 1, 1
- Steroid hormone biosynthesis: 1, 4
- L-methionine degradation I (to L-homocysteine): 1, 2
- methylglyoxal degradation VI: 1, 1
- Nicotinate and nicotinamide metabolism: 1, 1
- L-arginine degradation VII (arginase 3 pathway): 1, 1
- Nitrogen metabolism: 1, 15
- heterolactic fermentation: 1, 13
- indolmycin biosynthesis: 1, 4
- chlorophyll a degradation I: 1, 0
- adenosylcobalamin biosynthesis II (aerobic): 1, 2
- Benzoate degradation: 1, 1
- L-asparagine biosynthesis II: 1, 4
- trehalose degradation VI (periplasmic): 1, 6
- pyruvate fermentation to acetate VIII: 1, 5
- glycogen biosynthesis I (from ADP-D-Glucose): 1, 7
- oxygenic photosynthesis: 1, 3
- L-methionine biosynthesis II (plants): 1, 0
- trehalose biosynthesis VII: 1, 1
- L-glutamate biosynthesis III: 1, 3
- 2-oxoisovalerate decarboxylation to isobutanoyl-CoA: 1, 3
- cuticular wax biosynthesis: 1, 0
- L-alanine biosynthesis I: 1, 0
- urea degradation II: 1, 1
- superpathway of L-arginine and L-ornithine degradation: 1, 2
- pyruvate fermentation to ethanol II: 1, 3
- beta-Alanine metabolism: 1, 1
- NADPH repair (eukaryotes): 1, 1
- L-threonine degradation V: 1, 1
- L-pipecolate biosynthesis: 1, 0
- Rapoport-Luebering glycolytic shunt: 1, 5
- inosine-5'-phosphate biosynthesis II: 1, 1
- pyrimidine deoxyribonucleotides de novo biosynthesis II: 1, 0
- L-lysine degradation VI: 1, 0
- superoxide radicals degradation: 1, 2
- 1D-myo-inositol hexakisphosphate biosynthesis I (from Ins(1,4,5)P3): 1, 1
- uracil degradation III: 1, 2
- UREA CYCLE: 1, 2
- L-citrulline biosynthesis: 1, 23
- Sphingolipid metabolism: 1, 2
- glycerol degradation I: 1, 1
- pyridine nucleotide cycling (plants): 1, 20
- L-asparagine degradation I: 1, 4
- glycogen degradation I: 1, 2
- anaerobic aromatic compound degradation (Thauera aromatica): 1, 0
- S-methyl-5-thio-alpha-D-ribose 1-phosphate degradation I: 1, 3
- superpathway of L-serine and glycine biosynthesis I: 1, 0
- dimorphecolate biosynthesis: 1, 0
- assimilatory sulfate reduction II: 1, 1
- L-arginine degradation I (arginase pathway): 1, 5
- pyrimidine ribonucleosides salvage II: 1, 2
- vernolate biosynthesis III: 1, 9
- hypotaurine degradation: 1, 16
- D-galactose degradation IV: 1, 11
- superpathway of L-cysteine biosynthesis (fungi): 1, 3
- beta-alanine biosynthesis II: 1, 1
- superpathway of hexitol degradation (bacteria): 1, 1
- L-tryptophan degradation VIII (to tryptophol): 1, 4
- trehalose biosynthesis VI: 1, 1
- gluconeogenesis III: 1, 6
- lipoate salvage II: 1, 1
- superpathway of L-arginine, putrescine, and 4-aminobutanoate degradation: 1, 2
- glutathione-peroxide redox reactions: 1, 3
- sucrose degradation V (sucrose alpha-glucosidase): 1, 2
- L-phenylalanine biosynthesis II: 1, 7
- volatile benzenoid biosynthesis I (ester formation): 1, 9
- glucose and glucose-1-phosphate degradation: 1, 6
- sphingosine and sphingosine-1-phosphate metabolism: 1, 1
- glycine betaine degradation I: 1, 1
- pyruvate fermentation to hexanol (engineered): 1, 4
- glutathione degradation (DUG pathway-yeast): 1, 2
- One carbon pool by folate: 1, 3
- UDP-N-acetyl-D-galactosamine biosynthesis II: 1, 1
- Glutathione metabolism: 1, 1
- octane oxidation: 1, 4
- assimilatory sulfate reduction III: 1, 2
- L-ascorbate degradation V: 1, 7
- sciadonate biosynthesis: 1, 0
- sporopollenin precursors biosynthesis: 1, 9
- ammonia assimilation cycle III: 1, 6
- sulfite oxidation IV: 1, 1
- gamma-linolenate biosynthesis II (animals): 1, 15
- flavin biosynthesis III (fungi): 1, 4
- L-rhamnose degradation II: 1, 5
- superpathway of testosterone and androsterone degradation: 1, 1
- D-serine metabolism: 1, 1
- superpathway of ammonia assimilation (plants): 1, 1
- superpathway of mycolate biosynthesis: 1, 3
- alliin metabolism: 1, 0
- juvenile hormone III biosynthesis I: 1, 0
- pyridoxal 5'-phosphate biosynthesis II: 1, 2
- pentose phosphate pathway (non-oxidative branch): 1, 4
- superpathway of guanine and guanosine salvage: 1, 0
- Riboflavin metabolism: 1, 1
- choline biosynthesis I: 1, 7
- phytol salvage pathway: 1, 1
- L-arginine biosynthesis II (acetyl cycle): 1, 1
- stigma estolide biosynthesis: 1, 14
- L-serine biosynthesis II: 1, 1
- glycine biosynthesis IV: 1, 2
- ascorbate recycling (cytosolic): 1, 0
- L-asparagine degradation III (mammalian): 1, 8
- 5-oxo-L-proline metabolism: 1, 0
- lincomycin A biosynthesis: 1, 0
- superpathway of L-asparagine biosynthesis: 1, 4
- methylgallate degradation: 1, 12
- L-lysine biosynthesis VI: 1, 2
- sulfite oxidation II: 1, 1
- glycogen biosynthesis III (from alpha-maltose 1-phosphate): 1, 15
- putrescine degradation IV: 1, 2